Inositol Phosphate Metabolism in Homo sapiens
Subsystem of testTissueModel (opencobra/cobratoolbox), a genome-scale metabolic model of Homo sapiens. It holds 67 reactions and 59 genes.

1. inositol-1,3,4,6-tetrakisphosphate 5-kinase, nucleus (MI1346PKn), EC 2.7.1.140
   ATP + 1D-myo-Inositol 1,3,4,6-tetrakisphosphate -> ADP + H+ + 1D-myo-Inositol 1,3,4,5,6-pentakisphosphate  (nucleus)
   Genes: IPMK

2. myo-Inositol-1-phosphate synthase (MI1PS), EC 5.5.1.4
   D-Glucose 6-phosphate -> 1D-myo-Inositol 1-phosphate  (cytosol)
   Genes: ISYNA1

3. myo-inositol 1-phosphatase (MI1PP), EC 3.1.3.25
   H2O + 1D-myo-Inositol 1-phosphate -> myo-Inositol + Phosphate  (cytosol)
   Genes: (IMPA1) or (IMPA2)

4. inositol oxygenase (INOSTO), EC 1.13.99.1
   myo-Inositol + O2 -> D-Glucuronate + H2O + H+  (cytosol)
   Genes: MIOX

5. inositol-3,4,5,6-tetrakisphosphate 1-kinase (MI3456PK), EC 2.7.1.134
   ATP + 1D-myo-Inositol 3,4,5,6-tetrakisphosphate -> ADP + H+ + 1D-myo-Inositol 1,3,4,5,6-pentakisphosphate  (cytosol)

6. inositol-1,3,4,5,6-pentakisphosphate 2-kinase (MI13456PK)
   ATP + 1D-myo-Inositol 1,3,4,5,6-pentakisphosphate -> ADP + H+ + myo-Inositol hexakisphosphate  (cytosol)
   Note: EC 2.7.1.-
NCD

7. phosphatidylinositol 4-phosphate 3-kinase, endoplasmic reticulum (PI4P3Ker)
   ATP + 1-Phosphatidyl-1D-myo-inositol 4-phosphate (Homo sapiens) -> ADP + H+ + phosphatidylinositol-3,4-bisphosphate (Homo sapiens)  (endoplasmic reticulum)
   Genes: PIK3C2B
   Note: NCD
Notice that contrary to some standards in texts, KEGG, etc, the Rtotal group accounts for the whole fatty acyl CoA (so the CHO only accounts for the core backbone), manner in which Rtotal was produced accounts for O and H balances.
Formation of the Rtotal group (rxn flux)accounted for mass balance for CoA
NJ
changed EC from 2.7.1.149 (pail5p) to 2.7.1.68 (pail4p) - NCD

8. phosphatidylinositol-5-phosphate 3-kinase, endoplasmic reticulum (PI5P3Ker)
   ATP + 1-Phosphatidyl-1D-myo-inositol 5-phosphate (Homo sapiens) -> ADP + H+ + phosphatidylinositol-3,5-bisphosphate (Homo sapiens)  (endoplasmic reticulum)
   Genes: PIK3C2B

9. phosphatidylinositol 3-kinase, endoplasmic reticulum (PIK3er), EC 2.7.1.137
   ATP + phosphatidylinositol (homo sapiens) -> ADP + H+ + 1-Phosphatidyl-1D-myo-inositol 3-phosphate (Homo sapiens)  (endoplasmic reticulum)
   Genes: PIK3C2B

10. 5-diphosphoinositol-1,2,3,4,6-pentakisphosphate diphosphohydrolase (PMI12346PH), EC 3.6.1.52
   H2O + 5-Diphosphoinositol pentakisphosphate -> H+ + myo-Inositol hexakisphosphate + Phosphate  (cytosol)
   Genes: (IP6K3) or (IP6K1) or (IP6K1)

11. 5-diphosphoinositol-1,2,3,4,6-pentakisphosphate diphosphohydrolase, nuclear (PMI12346PHn), EC 3.6.1.52
   H2O + 5-Diphosphoinositol pentakisphosphate -> H+ + myo-Inositol hexakisphosphate + Phosphate  (nucleus)
   Genes: (IP6K2) or (IP6K1) or (IP6K2) or (IP6K2) or (IP6K1) or (IP6K2) or (IP6K3) or (IP6K2) or (IP6K2)

12. diphosphoinositol-1,3,4,6-tetrakisphosphate diphosphohydrolase (PMI1346PH)
   H2O + Diphosphoinositol tetrakisphosphate -> H+ + 1D-myo-Inositol 1,3,4,5,6-pentakisphosphate + Phosphate  (cytosol)
   Genes: (IP6K3) or (IP6K1) or (IP6K1)

13. diphosphoinositol-1,3,4,6-tetrakisphosphate diphosphohydrolase, nucleus (PMI1346PHn)
   H2O + Diphosphoinositol tetrakisphosphate -> H+ + 1D-myo-Inositol 1,3,4,5,6-pentakisphosphate + Phosphate  (nucleus)
   Genes: (IP6K3) or (IP6K2) or (IP6K1) or (IP6K2) or (IP6K2) or (IP6K1) or (IP6K2) or (IP6K2) or (IP6K2)

14. inositol-1,3,4,5-triphosphate 6-kinase, nucleus (MI1345PKn)
   ATP + 1D-myo-Inositol 1,3,4,5-tetrakisphosphate -> ADP + H+ + 1D-myo-Inositol 1,3,4,5,6-pentakisphosphate  (nucleus)
   Genes: IPMK

15. inositol-1,3,4,5-trisphosphate 5-phosphatase (MI1345PP), EC 3.1.3.56
   H2O + 1D-myo-Inositol 1,3,4,5-tetrakisphosphate -> 1D-myo-Inositol 1,3,4-trisphosphate + Phosphate  (cytosol)
   Genes: (INPP5D) or (SYNJ1) or (INPPL1) or (INPP5J) or (SYNJ1) or (INPP5J) or (INPP5B) or (INPP5E) or (INPP5A)

16. inositol-1,3,4-trisphosphate 4-phosphatase (MI134P4P), EC 3.1.3.66
   H2O + 1D-myo-Inositol 1,3,4-trisphosphate -> 1D-myo-Inositol 1,3-bisphosphate + Phosphate  (cytosol)

17. inositol-1,3-bisphosphate 3-phosphatase (MI13PP), EC 3.1.3.64
   H2O + 1D-myo-Inositol 1,3-bisphosphate -> 1D-myo-Inositol 1-phosphate + Phosphate  (cytosol)

18. inositol-1,3,4-trisphosphate 6-kinase (MI134PK), EC 2.7.1.134
   ATP + 1D-myo-Inositol 1,3,4-trisphosphate -> ADP + H+ + 1D-myo-Inositol 1,3,4,6-tetrakisphosphate  (cytosol)

19. inositol-1,3,4-trisphosphate 1-phosphatase (MI134PP), EC 3.1.3.57
   H2O + 1D-myo-Inositol 1,3,4-trisphosphate -> 1D-myo-Inositol 3,4-bisphosphate + Phosphate  (cytosol)
   Genes: INPP1

20. inositol-3,4-bisphosphate 4-phosphatase (MI34PP), EC 3.1.3.66
   H2O + 1D-myo-Inositol 3,4-bisphosphate -> 1D-myo-Inositol 3-phosphate + Phosphate  (cytosol)
   Genes: (INPP4A) or (INPP4A) or (INPP4B)

21. myo-inositol 3-phosphatase (MI3PP), EC 3.1.3.25
   H2O + 1D-myo-Inositol 3-phosphate -> myo-Inositol + Phosphate  (cytosol)
   Genes: (IMPA1) or (IMPA2)

22. inositol-1,4,5,6- tetrakisphosphate 3-kinase, nucleus (MI1456PKn), EC 2.7.1.151
   ATP + 1D-myo-Inositol 1,4,5,6-tetrakisphosphate -> ADP + H+ + 1D-myo-Inositol 1,3,4,5,6-pentakisphosphate  (nucleus)
   Genes: IPMK

23. inositol-1,4,5-triphosphate 6-kinase, nucleus (MI145P6Kn), EC 2.7.1.151
   ATP + 1D-myo-Inositol 1,4,5-trisphosphate -> ADP + H+ + 1D-myo-Inositol 1,4,5,6-tetrakisphosphate  (nucleus)
   Genes: IPMK

24. inositol-1,4,5-trisphosphate 3-kinase (MI145PK), EC 2.7.1.127
   ATP + 1D-myo-Inositol 1,4,5-trisphosphate -> ADP + H+ + 1D-myo-Inositol 1,3,4,5-tetrakisphosphate  (cytosol)
   Genes: (ITPKA) or (ITPKC) or (ITPKB)

25. inositol-1,4,5-trisphosphate 3-kinase, nucleus (MI145PKn), EC 2.7.1.127
   ATP + 1D-myo-Inositol 1,4,5-trisphosphate -> ADP + H+ + 1D-myo-Inositol 1,3,4,5-tetrakisphosphate  (nucleus)
   Genes: IPMK

26. inositol-1,4,5-trisphosphate 5-phosphatase (MI145PP), EC 3.1.3.56
   H2O + 1D-myo-Inositol 1,4,5-trisphosphate -> 1D-myo-Inositol 1,4-bisphosphate + Phosphate  (cytosol)
   Genes: (INPP5D) or (SYNJ1) or (INPPL1) or (INPP5J) or (SYNJ1) or (INPP5J) or (INPP5B) or (INPP5E) or (INPP5A)

27. inositol-1,4-bisphosphate 4-phosphatase (MI14P4P)
   H2O + 1D-myo-Inositol 1,4-bisphosphate -> 1D-myo-Inositol 1-phosphate + Phosphate  (cytosol)

28. inositol-1,4-bisphosphate 1-phosphatase (MI14PP), EC 3.1.3.57
   H2O + 1D-myo-Inositol 1,4-bisphosphate -> 1D-myo-Inositol 4-phosphate + Phosphate  (cytosol)
   Genes: INPP1

29. myo-inositol 4-phosphatase (MI4PP), EC 3.1.3.25
   H2O + 1D-myo-Inositol 4-phosphate -> myo-Inositol + Phosphate  (cytosol)
   Genes: (IMPA1) or (IMPA2)

30. phosphatidylinositol-3,4,5-trisphosphate 3-phosphatase (PI345P3P), EC 3.1.3.67
   H2O + phosphatidylinositol-3,4,5-trisphosphate (Homo sapiens) -> phosphatidylinositol 4,5-bisphosphate (Homo sapiens) + Phosphate  (cytosol)
   Genes: PTEN

31. phosphatidylinositol 4,5-bisphosphate 3-kinase (PI45P3K), EC 2.7.1.153
   ATP + phosphatidylinositol 4,5-bisphosphate (Homo sapiens) -> ADP + H+ + phosphatidylinositol-3,4,5-trisphosphate (Homo sapiens)  (cytosol)
   Genes: (PIK3CA and PIK3R3) or (PIK3CD and PIK3R1) or (PIK3CA and PIK3R1) or (PIK3R1 and PIK3CB) or (PIK3CD and PIK3R1) or (HCST and PIK3CG) or (PIK3CD and PIK3R2) or (PIK3CB and PIK3R1) or (PIK3R3 and PIK3CB) or (PIK3R2 and PIK3CB) or (PIK3CB and PIK3R1) or (PIK3CA and PIK3R1) or (PIK3R1 and PIK3CA) or (PIK3R5 and PIK3CG) or (PIK3CD and PIK3R3) or (PIK3R1 and PIK3CD) or (PIK3R2 and PIK3CA)

32. phosphatidylinositol-3,4,5-trisphosphate 5-phosphatase (PI345P5P)
   H2O + phosphatidylinositol-3,4,5-trisphosphate (Homo sapiens) -> phosphatidylinositol-3,4-bisphosphate (Homo sapiens) + Phosphate  (cytosol)
   Genes: (INPP5B) or (INPP5J) or (INPP5D) or (INPPL1) or (SYNJ2) or (INPP5E) or (SYNJ1) or (INPP5J) or (SYNJ1) or (INPP5A)

33. phosphatidylinositol 3,4-bisphosphate 5-kinase (PI34P5K)
   ATP + phosphatidylinositol-3,4-bisphosphate (Homo sapiens) -> ADP + H+ + phosphatidylinositol-3,4,5-trisphosphate (Homo sapiens)  (cytosol)
   Genes: (PIP5K1A) or (PIP5K1C) or (PIP5K1B)

34. phosphatidylinositol-4,5-bisphosphate 4-phosphatase (PI45P4P)
   H2O + phosphatidylinositol 4,5-bisphosphate (Homo sapiens) -> 1-Phosphatidyl-1D-myo-inositol 5-phosphate (Homo sapiens) + Phosphate  (cytosol)

35. phosphatidylinositol-5-phosphate 3-kinase (PI5P3K)
   ATP + 1-Phosphatidyl-1D-myo-inositol 5-phosphate (Homo sapiens) -> ADP + H+ + phosphatidylinositol-3,5-bisphosphate (Homo sapiens)  (cytosol)
   Genes: (PIK3R1 and PIK3CB) or (PIK3R5 and PIK3CG) or (PIK3R1 and PIK3CA) or (PIK3CD and PIK3R1) or (PIK3C2B) or (PIK3C2A) or (PIK3CD and PIK3R2) or (PIK3R1 and PIK3CD) or (PIK3R2 and PIK3CB) or (PIK3CA and PIK3R1) or (PIK3C2G) or (PIK3CA and PIK3R3) or (PIK3CB and PIK3R1) or (HCST and PIK3CG) or (PIK3R3 and PIK3CB) or (PIK3CD and PIK3R1) or (PIK3R2 and PIK3CA) or (PIK3C3) or (PIK3CD and PIK3R3) or (PIK3CB and PIK3R1) or (PIK3CA and PIK3R1)

36. phosphatidylinositol-3,5-bisphosphate 3-phosphatase (PI35P3P)
   H2O + phosphatidylinositol-3,5-bisphosphate (Homo sapiens) -> 1-Phosphatidyl-1D-myo-inositol 5-phosphate (Homo sapiens) + Phosphate  (cytosol)
   Genes: (MTMR3) or (MTMR3) or (MTMR3)
   Note: EC 3.1.3.-
NCD

37. phosphatidylinositol-5-phosphate 4-kinase (PI5P4K), EC 2.7.1.149
   ATP + 1-Phosphatidyl-1D-myo-inositol 5-phosphate (Homo sapiens) -> ADP + H+ + phosphatidylinositol 4,5-bisphosphate (Homo sapiens)  (cytosol)
   Genes: (PI4KA) or (PI4K2A) or (PI4KB)

38. phosphatidylinositol-4,5-bisphosphate 5-phosphatase (PI45P5P), EC 3.1.3.36
   H2O + phosphatidylinositol 4,5-bisphosphate (Homo sapiens) -> 1-Phosphatidyl-1D-myo-inositol 4-phosphate (Homo sapiens) + Phosphate  (cytosol)
   Genes: (SYNJ1) or (INPP5E) or (OCRL) or (SYNJ2) or (SYNJ1) or (OCRL) or (INPP5B)

39. phosphatidylinositol 4-phosphate 3-kinase (PI4P3K)
   ATP + 1-Phosphatidyl-1D-myo-inositol 4-phosphate (Homo sapiens) -> ADP + H+ + phosphatidylinositol-3,4-bisphosphate (Homo sapiens)  (cytosol)
   Genes: (PIK3CA and PIK3R1) or (PIK3C2A) or (PIK3CB and PIK3R1) or (PIK3CD and PIK3R1) or (PIK3R1 and PIK3CD) or (PIK3R2 and PIK3CB) or (PIK3R1 and PIK3CB) or (PIK3R2 and PIK3CA) or (PIK3R5 and PIK3CG) or (PIK3CD and PIK3R2) or (PIK3C2G) or (PIK3R1 and PIK3CA) or (PIK3CD and PIK3R1) or (PIK3CA and PIK3R3) or (PIK3CB and PIK3R1) or (PIK3C2B) or (PIK3CD and PIK3R3) or (PIK3R3 and PIK3CB) or (PIK3CA and PIK3R1) or (HCST and PIK3CG)
   Note: NCD
Notice that contrary to some standards in texts, KEGG, etc, the Rtotal group accounts for the whole fatty acyl CoA (so the CHO only accounts for the core backbone), manner in which Rtotal was produced accounts for O and H balances.
Formation of the Rtotal group (rxn flux)accounted for mass balance for CoA
NJ
changed EC from 2.7.1.149 (pail5p) to 2.7.1.68 (pail4p) - NCD

40. phosphatidylinositol 4-phosphate phospholipase C (PI4PLC)
   H2O + 1-Phosphatidyl-1D-myo-inositol 4-phosphate (Homo sapiens) -> diacylglycerol (homo sapiens) + H+ + 1D-myo-Inositol 1,4-bisphosphate  (cytosol)
   Genes: (PLCB1) or (PLCG2) or (PLCL1) or (PLCZ1) or (PLCB2) or (PLCD4) or (PLCG1) or (PLCH1) or (PLCE1) or (PLCD3) or (PLCB4) or (PLCH2) or (PLCB3) or (PLCG1) or (PLCB4) or (PLCXD2) or (PLCB1) or (PLCD1)

41. phosphatidylinositol-4-phosphate 4-phosphatase (PI4PP)
   H2O + 1-Phosphatidyl-1D-myo-inositol 4-phosphate (Homo sapiens) -> phosphatidylinositol (homo sapiens) + Phosphate  (cytosol)

42. phosphatidylinositol 3-kinase (PIK3), EC 2.7.1.137
   ATP + phosphatidylinositol (homo sapiens) -> ADP + H+ + 1-Phosphatidyl-1D-myo-inositol 3-phosphate (Homo sapiens)  (cytosol)
   Genes: (PIK3R1 and PIK3CA) or (PIK3CD and PIK3R1) or (PIK3C2A) or (PIK3R1 and PIK3CB) or (PIK3CD and PIK3R1) or (PIK3R1 and PIK3CD) or (PIK3CB and PIK3R1) or (PIK3CB and PIK3R1) or (PIK3CA and PIK3R1) or (PIK3R5 and PIK3CG) or (PIK3CD and PIK3R2) or (PIK3C2G) or (PIK3CA and PIK3R1) or (PIK3R3 and PIK3CB) or (PIK3R2 and PIK3CA) or (PIK3CA and PIK3R3) or (PIK3C2B) or (PIK3CD and PIK3R3) or (PIK3R2 and PIK3CB) or (PIK3C3) or (HCST and PIK3CG)

43. phosphatidylinositol 3-phosphate 4-kinase (PI3P4K)
   ATP + 1-Phosphatidyl-1D-myo-inositol 3-phosphate (Homo sapiens) -> ADP + H+ + phosphatidylinositol-3,4-bisphosphate (Homo sapiens)  (cytosol)
   Genes: (PI4K2A) or (PI4KA) or (PIP5K1A) or (PIP5K1C) or (PIP5K1B) or (PI4KB)
   Note: NCD
FULLR corresponds to acyl/R groups in texts.
NJ
changed EC from 2.7.1.149 (pail5p) to 2.7.1.68 (pail4p) - NCD

44. phosphatidylinositol 3-phosphate 5-kinase (PI3P5K)
   ATP + 1-Phosphatidyl-1D-myo-inositol 3-phosphate (Homo sapiens) -> ADP + H+ + phosphatidylinositol-3,5-bisphosphate (Homo sapiens)  (cytosol)
   Genes: (PIP5K1A) or (PIP5K1C) or (PIP5K1B)
   Note: NCD
FULLR corresponds to acyl/R groups in texts.
NJ
changed EC from 2.7.1.149 (pail5p) to 2.7.1.68 (pail4p) - NCD

45. phosphatidylinositol-3-phosphate 3-phosphatase (PI3PP)
   H2O + 1-Phosphatidyl-1D-myo-inositol 3-phosphate (Homo sapiens) -> phosphatidylinositol (homo sapiens) + Phosphate  (cytosol)
   Genes: (MTMR3) or (MTMR3) or (MTMR3)
   Note: EC 3.1.3.-
NCD

46. phosphatidylinositol 5-kinase (PIK5)
   ATP + phosphatidylinositol (homo sapiens) -> ADP + H+ + 1-Phosphatidyl-1D-myo-inositol 5-phosphate (Homo sapiens)  (cytosol)
   Genes: (PIP5K1A) or (PIP5K1C) or (PIP5K1B)

47. phosphatidylinositol phospholipase C (PIPLC), EC 3.1.4.3
   H2O + phosphatidylinositol (homo sapiens) -> diacylglycerol (homo sapiens) + H+ + 1D-myo-Inositol 1-phosphate  (cytosol)
   Genes: (PLCB1) or (PLCG2) or (PLCL1) or (PLCZ1) or (PLCB2) or (PLCD4) or (PLCG1) or (PLCH1) or (PLCE1) or (PLCD3) or (PLCB4) or (PLCH2) or (PLCB3) or (PLCG1) or (PLCB4) or (PLCXD2) or (PLCB1) or (PLCD1)

48. phosphatidylinositol 4,5-bisphosphate phospholipase C (PI45PLC), EC 3.1.4.11
   H2O + phosphatidylinositol 4,5-bisphosphate (Homo sapiens) -> diacylglycerol (homo sapiens) + H+ + 1D-myo-Inositol 1,4,5-trisphosphate  (cytosol)
   Genes: (PLCH2) or (PLCB4) or (PLCD1) or (PLCD3) or (PLCZ1) or (PLCD4) or (PLCL1) or (PLCB3) or (PLCB4) or (PLCH1) or (PLCB1) or (PLCXD2) or (PLCG1) or (PLCG1) or (PLCB1) or (PLCE1) or (PLCB2) or (PLCG2)

49. phosphatidylinositol-3,4,5-trisphosphate 3-phosphatase, nuclear (PI345P3Pn), EC 3.1.3.67
   H2O + phosphatidylinositol-3,4,5-trisphosphate (Homo sapiens) -> phosphatidylinositol 4,5-bisphosphate (Homo sapiens) + Phosphate  (nucleus)
   Genes: PTEN

50. phosphatidylinositol 4,5-bisphosphate 3-kinase, nuclear (PI45P3Kn), EC 2.7.1.153
   ATP + phosphatidylinositol 4,5-bisphosphate (Homo sapiens) -> ADP + H+ + phosphatidylinositol-3,4,5-trisphosphate (Homo sapiens)  (nucleus)

51. phosphatidylinositol-3,4,5-trisphosphate 5-phosphatase, nuclear (PI345P5Pn)
   H2O + phosphatidylinositol-3,4,5-trisphosphate (Homo sapiens) -> phosphatidylinositol-3,4-bisphosphate (Homo sapiens) + Phosphate  (nucleus)

52. phosphatidylinositol-3,4-bisphosphate 3-phosphatase, nuclear (PI34P3Pn)
   H2O + phosphatidylinositol-3,4-bisphosphate (Homo sapiens) -> 1-Phosphatidyl-1D-myo-inositol 4-phosphate (Homo sapiens) + Phosphate  (nucleus)

53. phosphatidylinositol 4-phosphate 3-kinase, nuclear (PI4P3Kn)
   ATP + 1-Phosphatidyl-1D-myo-inositol 4-phosphate (Homo sapiens) -> ADP + H+ + phosphatidylinositol-3,4-bisphosphate (Homo sapiens)  (nucleus)
   Note: NCD
Notice that contrary to some standards in texts, KEGG, etc, the Rtotal group accounts for the whole fatty acyl CoA (so the CHO only accounts for the core backbone), manner in which Rtotal was produced accounts for O and H balances.
Formation of the Rtotal group (rxn flux)accounted for mass balance for CoA
NJ
changed EC from 2.7.1.149 (pail5p) to 2.7.1.68 (pail4p) - NCD

54. phosphatidylinositol-3,4-bisphosphate 4-phosphatase, nuclear (PI34P4Pn)
   H2O + phosphatidylinositol-3,4-bisphosphate (Homo sapiens) -> 1-Phosphatidyl-1D-myo-inositol 3-phosphate (Homo sapiens) + Phosphate  (nucleus)

55. phosphatidylinositol-3-phosphate 3-phosphatase, nuclear (PI3P3Pn)
   H2O + 1-Phosphatidyl-1D-myo-inositol 3-phosphate (Homo sapiens) -> phosphatidylinositol (homo sapiens) + Phosphate  (nucleus)
   Note: EC 3.1.3.-
NCD

56. phosphatidylinositol 3-kinase, nuclear (PIK3n), EC 2.7.1.137
   ATP + phosphatidylinositol (homo sapiens) -> ADP + H+ + 1-Phosphatidyl-1D-myo-inositol 3-phosphate (Homo sapiens)  (nucleus)

57. phosphatidylinositol 3-phosphate 4-kinase, nuclear (PI3P4Kn)
   ATP + 1-Phosphatidyl-1D-myo-inositol 3-phosphate (Homo sapiens) -> ADP + H+ + phosphatidylinositol-3,4-bisphosphate (Homo sapiens)  (nucleus)
   Note: NCD
FULLR corresponds to acyl/R groups in texts.
NJ
changed EC from 2.7.1.149 (pail5p) to 2.7.1.68 (pail4p) - NCD

58. phosphatidylinositol 3,4-bisphosphate 5-kinase, nuclear (PI34P5Kn)
   ATP + phosphatidylinositol-3,4-bisphosphate (Homo sapiens) -> ADP + H+ + phosphatidylinositol-3,4,5-trisphosphate (Homo sapiens)  (nucleus)

59. phosphatidylinositol 4-kinase, nuclear (PIK4n), EC 2.7.1.67
   ATP + phosphatidylinositol (homo sapiens) -> ADP + H+ + 1-Phosphatidyl-1D-myo-inositol 4-phosphate (Homo sapiens)  (nucleus)

60. phosphatidylinositol-4-phosphate 4-phosphatase, nuclear (PI4P4Pn)
   H2O + 1-Phosphatidyl-1D-myo-inositol 4-phosphate (Homo sapiens) -> phosphatidylinositol (homo sapiens) + Phosphate  (nucleus)

61. phosphatidylinositol 5-kinase, nuclear (PIK5n)
   ATP + phosphatidylinositol (homo sapiens) -> ADP + H+ + 1-Phosphatidyl-1D-myo-inositol 5-phosphate (Homo sapiens)  (nucleus)

62. phosphatidylinositol-5-phosphate 4-kinase, nuclear (PI5P4Kn), EC 2.7.1.149
   ATP + 1-Phosphatidyl-1D-myo-inositol 5-phosphate (Homo sapiens) -> ADP + H+ + phosphatidylinositol 4,5-bisphosphate (Homo sapiens)  (nucleus)

63. phosphatidylinositol-4,5-bisphosphate 5-phosphatase, nuclear (PI45P5Pn), EC 3.1.3.36
   H2O + phosphatidylinositol 4,5-bisphosphate (Homo sapiens) -> 1-Phosphatidyl-1D-myo-inositol 4-phosphate (Homo sapiens) + Phosphate  (nucleus)

64. phosphatidylinositol 4-phosphate 5-kinase, nuclear (PI4P5Kn), EC 2.7.1.68
   ATP + 1-Phosphatidyl-1D-myo-inositol 4-phosphate (Homo sapiens) -> ADP + H+ + phosphatidylinositol 4,5-bisphosphate (Homo sapiens)  (nucleus)
   Note: Notice that contrary to some standards in texts, KEGG, etc, the Rtotal group accounts for the whole fatty acyl CoA (so the CHO only accounts for the core backbone), manner in which Rtotal was produced accounts for O and H balances.
Formation of the Rtotal group (rxn flux)accounted for mass balance for CoA
NJ
changed EC from 2.7.1.149 (pail5p) to 2.7.1.68 (pail4p) - NCD

65. phosphatidylinositol 4,5-bisphosphate phospholipase C, nucleus (PI45PLCn), EC 3.1.4.11
   H2O + phosphatidylinositol 4,5-bisphosphate (Homo sapiens) -> diacylglycerol (homo sapiens) + H+ + 1D-myo-Inositol 1,4,5-trisphosphate  (nucleus)
   Genes: (PLCB1) or (PLCB1)

66. phosphatidylinositol 4-phosphate phospholipase C, nucleus (PI4PLCn)
   H2O + 1-Phosphatidyl-1D-myo-inositol 4-phosphate (Homo sapiens) -> diacylglycerol (homo sapiens) + H+ + 1D-myo-Inositol 1,4-bisphosphate  (nucleus)
   Genes: (PLCB1) or (PLCB1)

67. phosphatidylinositol phospholipase C, nucleus (PIPLCn), EC 3.1.4.3
   H2O + phosphatidylinositol (homo sapiens) -> diacylglycerol (homo sapiens) + H+ + 1D-myo-Inositol 1-phosphate  (nucleus)
   Genes: (PLCB1) or (PLCB1)

Genes: MIOX, IPMK, INPP5D, SYNJ1, INPPL1, INPP5J, INPP5B, INPP5E, INPP5A, INPP1, ITPKA, ITPKC, ITPKB, IMPA1, IMPA2, ISYNA1, INPP4A, INPP4B, PTEN, SYNJ2, PIP5K1A, PIP5K1C, PIP5K1B, MTMR3, PI4K2A, PI4KA, PI4KB, PIK3CA, PIK3R3, PIK3CD, PIK3R1, PIK3CB, HCST, PIK3CG, PIK3R2, PIK3R5, OCRL, PLCH2, PLCB4, PLCD1, PLCD3, PLCZ1, PLCD4, PLCL1, PLCB3, PLCH1, PLCB1, PLCXD2, PLCG1, PLCE1, PLCB2, PLCG2, PIK3C2A, PIK3C2G, PIK3C2B, PIK3C3, IP6K3, IP6K1, IP6K2